Pathway: Tyrosine metabolism - Kitasatospora sp. NA04385
KEGG pathway kis00350
Organism: Kitasatospora sp. NA04385 (Prokaryotes > Bacteria > Actinomycetota > Kitasatospora)
Derived from the reference map by orthology, which does not show that the pathway is active here.
Only part of this genome's gene assignments is listed here.
Class: Metabolism > Amino acid metabolism

Tyrosine degradation, tyrosine => homogentisate (module M00044, partly present):
(1) L-Tyrosine <=> 3-(4-Hydroxyphenyl)pyruvate. L-Tyrosine + 2-Oxoglutarate <=> 3-(4-Hydroxyphenyl)pyruvate + L-Glutamate (R00734, EC 2.6.1.1). Catalysed by aspartate aminotransferase: HUT16_13965.
(2) 3-(4-Hydroxyphenyl)pyruvate => Homogentisate. 3-(4-Hydroxyphenyl)pyruvate + Oxygen <=> Homogentisate + CO2 (R02521, EC 1.13.11.27). Catalysed by 4-hydroxyphenylpyruvate dioxygenase: hppD (HUT16_29255).
(3) Homogentisate => 4-Maleylacetoacetate. Homogentisate + Oxygen <=> 4-Maleylacetoacetate (R02519, EC 1.13.11.5). Catalysed by homogentisate 1,2-dioxygenase: HUT16_29250.
(4) 4-Maleylacetoacetate => 4-Fumarylacetoacetate. Reaction R03181.
(5) 4-Fumarylacetoacetate => Acetoacetate + Fumarate. Acetoacetate + Fumarate <=> 4-Fumarylacetoacetate + H2O (R01364, EC 3.7.1.2). Catalysed by fumarylacetoacetase: fahA (HUT16_29240).

Further reactions:
5-Carboxymethyl-2-hydroxymuconate <=> 5-Carboxy-2-oxohept-3-enedioate (R04379, EC 5.3.3.10). Catalysed by 5-carboxymethyl-2-hydroxymuconate isomerase: HUT16_34485.
Succinate semialdehyde => Succinate. Succinate semialdehyde + NAD+ + H2O <=> Succinate + NADH + H+ (R00713, EC 1.2.1.16). Catalysed by succinate-semialdehyde dehydrogenase / glutarate-semialdehyde dehydrogenase: HUT16_03555, HUT16_13470.
Succinate semialdehyde => Succinate. Succinate semialdehyde + NADP+ + H2O <=> Succinate + NADPH + H+ (R00714, EC 1.2.1.16, 1.2.1.79). Catalysed by succinate-semialdehyde dehydrogenase / glutarate-semialdehyde dehydrogenase: HUT16_03555, HUT16_13470.
3,4-Dihydroxyphenylethyleneglycol <=> 3,4-Dihydroxymandelaldehyde. 3,4-Dihydroxyphenylethyleneglycol + NAD+ <=> 3,4-Dihydroxymandelaldehyde + NADH + H+ (R04880, EC 1.1.1.1). Catalysed by acetaldehyde dehydrogenase / alcohol dehydrogenase: adhE (HUT16_11825); alcohol dehydrogenase, propanol-preferring: HUT16_09845.
